L-methionine biosynthesis I in an organism or community that the file does not name
Subsystem of filtered-Reactions.tbl (DriesClose/Validation-PaRMMoSaHN), a genome-scale metabolic model of an organism or community that the file does not name. It holds 10 reactions and 2 genes.

- Succinyl-CoA + L-Homoserine -> CoA + O-Succinyl-L-homoserine in the cytosol. Succinyl-CoA:L-homoserine O-succinyltransferase (EC 2.3.1.46), encoded by NOEMGP_08045.
- H+ + Cystathionine + Succinate <-> L-Cysteine + O-Succinyl-L-homoserine in the cytosol. O-Succinyl-L-homoserine succinate-lyase (adding cysteine) (EC 2.5.1.48), encoded by NOEMGP_01710.
- O-Acetyl-L-homoserine + L-Cysteine <-> H+ + Acetate + Cystathionine in the cytosol. O-Acetyl-L-homoserine succinate-lyase (adding cysteine) (EC 2.5.1.48), encoded by NOEMGP_01710.
- Selenocysteine + O-Acetylhomoserine <-> H+ + Acetate + Selenocystathionine in the cytosol. O-Acetylhomoserine succinate-lyase (adding cysteine) (EC 2.5.1.48), encoded by NOEMGP_01710.
- Selenocysteine + O-Succinylhomoserine <-> H+ + Succinate + Selenocystathionine in the cytosol. O4-succinyl-L-homoserine:L-selenocysteine Se-(3-amino-3-carboxypropyl)transferase (EC 2.5.1.48), encoded by NOEMGP_01710.
- H2S + O-Succinyl-L-homoserine <-> Homocysteine + Succinate in the cytosol. O4-succinyl-L-homoserine:hydrogen sulfide S-(3-amino-3-carboxypropyl)transferase (EC 2.5.1.48), encoded by NOEMGP_01710.
- L-Cysteine + O-Succinyl-L-homoserine <-> H+ + Succinate + (2R)-2-azaniumyl-4-{[(2R)-2-azaniumyl-2-carboxylatoethyl]sulfanyl}butanoate in the cytosol. O-Succinyl-L-homoserine succinate-lyase (adding cysteine) (EC 2.5.1.48), encoded by NOEMGP_01710.
- Selenocysteine + O-Phosphorylhomoserine <-> H+ + Phosphate + Selenocystathionine in the cytosol. O-phosphorylhomoserine:selenocysteine Se-(3-amino-3-carboxypropyl)transferase (EC 2.5.1.48), encoded by NOEMGP_01710.
- MTTL + O-Succinyl-L-homoserine -> H+ + L-Methionine + Succinate in the cytosol. O-succinylhomoserine lyase (methanethiol) (EC 2.5.1.48), encoded by NOEMGP_01710.
- O-Phospho-L-homoserine + Selenocysteine -> Phosphate + Selenocystathionine in the cytosol. O-phosphorylhomoserine:selenocysteine Se-(3-amino-3-carboxypropyl)transferase (EC 2.5.1.48), encoded by NOEMGP_01710.